One subsystem of AGORA2 Escherichia coli KTE190, a genome-scale metabolic model of Escherichia coli KTE190, version 2.01: 1151 reactions (part 4 of 5).

688. Ketoprofen (2-(3-Benzoylphenyl)Propionic Acid) diffusion extracellular to periplasm
   Ketoprofen (2-(3-Benzoylphenyl)Propionic Acid) [extracellular space] ⇌ Ketoprofen (2-(3-Benzoylphenyl)Propionic Acid) [periplasm]

689. potassium diffusion extracellular to periplasm
   potassium [extracellular space] ⇌ potassium [periplasm]

690. potassium transport via uniport reversible (facilitated diffusion), periplasmatic
   potassium [periplasm] ⇌ potassium [cytosol]

691. potassium proton antiporter irreversible, periplasmatic
   H+ [periplasm] + potassium [cytosol] → H+ [cytosol] + potassium [periplasm]

692. Lactulose diffusion extracellular to periplasm
   Lactulose [extracellular space] ⇌ Lactulose [periplasm]

693. Lactulose transport via proton symport, periplasmatic
   H+ [periplasm] + Lactulose [periplasm] ⇌ H+ [cytosol] + Lactulose [cytosol]

694. D-lactate diffusion extracellular to periplasm
   D-lactate [extracellular space] ⇌ D-lactate [periplasm]

695. D-Lactate Transport via Proton Symport, periplasmatic
   H+ [periplasm] + D-lactate [periplasm] ⇌ H+ [cytosol] + D-lactate [cytosol]

696. L-lactate diffusion extracellular to periplasm
   L-lactate [extracellular space] ⇌ L-lactate [periplasm]

697. L-Lactate Reversible Transport via Proton Symport, periplasmatic
   H+ [periplasm] + L-lactate [periplasm] ⇌ H+ [cytosol] + L-lactate [cytosol]

698. Lactose diffusion extracellular to periplasm
   Lactose [extracellular space] ⇌ Lactose [periplasm]

699. lactose transport via ABC system (import), periplasmatic
   ATP [cytosol] + H2O [cytosol] + Lactose [periplasm] → ADP [cytosol] + H+ [cytosol] + Lactose [cytosol] + phosphate [cytosol]

700. Lactose transport via proton symport, periplasmatic
   H+ [periplasm] + Lactose [periplasm] ⇌ H+ [cytosol] + Lactose [cytosol]

701. L-cysteate(1-) diffusion extracellular to periplasm
   L-cysteate(1-) [extracellular space] ⇌ L-cysteate(1-) [periplasm]

702. L-cysteate transport via ABC system, periplasmatic
   L-cysteate(1-) [periplasm] + ATP [cytosol] + H2O [cytosol] → L-cysteate(1-) [cytosol] + ADP [cytosol] + H+ [cytosol] + phosphate [cytosol]

703. L-leucine diffusion extracellular to periplasm
   L-leucine [extracellular space] ⇌ L-leucine [periplasm]

704. L-leucine transport via ABC system, periplasmatic
   ATP [cytosol] + H2O [cytosol] + L-leucine [periplasm] → ADP [cytosol] + H+ [cytosol] + L-leucine [cytosol] + phosphate [cytosol]

705. L-leucine reversible transport via proton symport, periplasmatic
   H+ [periplasm] + L-leucine [periplasm] ⇌ H+ [cytosol] + L-leucine [cytosol]

706. beta-glucuronidase reaction product export Losartan-E3174/ losartan-M6, periplasmatic
   Losartan-E3174/ losartan-M6 [cytosol] → Losartan-E3174/ losartan-M6 [periplasm]

707. Losartan-E3174/ losartan-M6 diffusion extracellular to periplasm
   Losartan-E3174/ losartan-M6 [extracellular space] ⇌ Losartan-E3174/ losartan-M6 [periplasm]

708. Losartan-N1-glucuronide diffusion extracellular to periplasm
   Losartan-N1-glucuronide [extracellular space] ⇌ Losartan-N1-glucuronide [periplasm]

709. Glucuronate transport in via proton symport Losartan-N1-glucuronide, periplasmatic
   H+ [periplasm] + Losartan-N1-glucuronide [periplasm] → H+ [cytosol] + Losartan-N1-glucuronide [cytosol]

710. Losartan-M4 (glucuronide derivative) diffusion extracellular to periplasm
   Losartan-M4 (glucuronide derivative) [extracellular space] ⇌ Losartan-M4 (glucuronide derivative) [periplasm]

711. Glucuronate transport in via proton symport Losartan-M4 (glucuronide derivative), periplasmatic
   H+ [periplasm] + Losartan-M4 (glucuronide derivative) [periplasm] → H+ [cytosol] + Losartan-M4 (glucuronide derivative) [cytosol]

712. Losartan-N2-glucuronide / Losartan-M7 diffusion extracellular to periplasm
   Losartan-N2-glucuronide / Losartan-M7 [extracellular space] ⇌ Losartan-N2-glucuronide / Losartan-M7 [periplasm]

713. Glucuronate transport in via proton symport Losartan-N2-glucuronide / Losartan-M7, periplasmatic
   H+ [periplasm] + Losartan-N2-glucuronide / Losartan-M7 [periplasm] → H+ [cytosol] + Losartan-N2-glucuronide / Losartan-M7 [cytosol]

714. beta-glucuronidase reaction product export Losartan, periplasmatic
   Losartan [cytosol] → Losartan [periplasm]

715. Losartan diffusion extracellular to periplasm
   Losartan [extracellular space] ⇌ Losartan [periplasm]

716. Glycodeoxycholic Acid diffusion extracellular to periplasm
   Glycodeoxycholic Acid [extracellular space] ⇌ Glycodeoxycholic Acid [periplasm]

717. Maltohexaose diffusion extracellular to periplasm
   Maltohexaose [extracellular space] ⇌ Maltohexaose [periplasm]

718. maltohexaose transport via ABC system, periplasmatic
   ATP [cytosol] + H2O [cytosol] + Maltohexaose [periplasm] → ADP [cytosol] + H+ [cytosol] + Maltohexaose [cytosol] + phosphate [cytosol]

719. maltotriose diffusion extracellular to periplasm
   maltotriose [extracellular space] ⇌ maltotriose [periplasm]

720. Maltotriose transport via ABC system, periplasmatic, EC 3.6.3
   ATP [cytosol] + H2O [cytosol] + maltotriose [periplasm] → ADP [cytosol] + H+ [cytosol] + maltotriose [cytosol] + phosphate [cytosol]

721. Maltose diffusion extracellular to periplasm
   Maltose [extracellular space] ⇌ Maltose [periplasm]

722. maltose transport via ABC system, periplasmatic, EC 3.6.3.19
   ATP [cytosol] + H2O [cytosol] + Maltose [periplasm] → ADP [cytosol] + H+ [cytosol] + Maltose [cytosol] + phosphate [cytosol]

723. maltose transport via PEP:Pyr PTS, periplasmatic
   Maltose [periplasm] + Phosphoenolpyruvate [cytosol] → Maltose 6-phosphate [cytosol] + Pyruvate [cytosol]

724. (S)-malate(2-) diffusion extracellular to periplasm
   L-malate [extracellular space] ⇌ L-malate [periplasm]

725. Malate transport via proton symport (2 H), periplasmatic
   2 H+ [periplasm] + L-malate [periplasm] → 2 H+ [cytosol] + L-malate [cytosol]

726. L-malate reversible transport via proton symport, periplasmatic
   H+ [periplasm] + L-malate [periplasm] ⇌ H+ [cytosol] + L-malate [cytosol]

727. D-Mannose 6-phosphate diffusion extracellular to periplasm
   D-Mannose 6-phosphate [extracellular space] ⇌ D-Mannose 6-phosphate [periplasm]

728. Mannose-6-phosphate transport via phosphate antiport, periplasmatic
   D-Mannose 6-phosphate [periplasm] + 2 phosphate [cytosol] → D-Mannose 6-phosphate [cytosol] + 2 phosphate [periplasm]

729. mannotriose (beta-1,4) diffusion extracellular to periplasm
   mannotriose (beta-1,4) [extracellular space] ⇌ mannotriose (beta-1,4) [periplasm]

730. mannotriose transport via ABC transporter, periplasmatic
   ATP [cytosol] + H2O [cytosol] + mannotriose (beta-1,4) [periplasm] → ADP [cytosol] + H+ [cytosol] + mannotriose (beta-1,4) [cytosol] + phosphate [cytosol]

731. D-Mannose diffusion extracellular to periplasm
   D-Mannose [extracellular space] ⇌ D-Mannose [periplasm]

732. mannose transport via ABC transporter, periplasmatic
   ATP [cytosol] + H2O [cytosol] + D-Mannose [periplasm] → ADP [cytosol] + H+ [cytosol] + D-Mannose [cytosol] + phosphate [cytosol]

733. D-mannose transport via PEP:Pyr PTS, periplasmatic
   D-Mannose [periplasm] + Phosphoenolpyruvate [cytosol] → D-Mannose 6-phosphate [cytosol] + Pyruvate [cytosol]

734. Midazolam-Glucuronide diffusion extracellular to periplasm
   Midazolam-Glucuronide [extracellular space] ⇌ Midazolam-Glucuronide [periplasm]

735. Glucuronate transport in via proton symport Midazolam-glucuronide, periplasmatic
   H+ [periplasm] + Midazolam-Glucuronide [periplasm] → H+ [cytosol] + Midazolam-Glucuronide [cytosol]

736. Midazolam Glucuronide diffusion extracellular to periplasm
   Midazolam Glucuronide [extracellular space] ⇌ Midazolam Glucuronide [periplasm]

737. Glucuronate transport in via proton symport Midazolam Glucuronide, periplasmatic
   H+ [periplasm] + Midazolam Glucuronide [periplasm] → H+ [cytosol] + Midazolam Glucuronide [cytosol]

738. beta-glucuronidase reaction product export Midazolam, periplasmatic
   Midazolam [cytosol] → Midazolam [periplasm]

739. Midazolam diffusion extracellular to periplasm
   Midazolam [extracellular space] ⇌ Midazolam [periplasm]

740. Melibiose diffusion extracellular to periplasm
   Melibiose [extracellular space] ⇌ Melibiose [periplasm]

741. Melibiose transport in via symport, reversible, periplasmatic
   H+ [periplasm] + Melibiose [periplasm] ⇌ H+ [cytosol] + Melibiose [cytosol]

742. methanol diffusion extracellular to periplasm
   methanol [extracellular space] ⇌ methanol [periplasm]

743. Methanol Diffusion, periplasmatic
   methanol [periplasm] ⇌ methanol [cytosol]

744. L-methionyl-L-alanine diffusion extracellular to periplasm
   L-methionyl-L-alanine [extracellular space] ⇌ L-methionyl-L-alanine [periplasm]

745. L-methionyl-L-alanine transport via ABC system, periplasmatic
   ATP [cytosol] + H2O [cytosol] + L-methionyl-L-alanine [periplasm] → ADP [cytosol] + H+ [cytosol] + L-methionyl-L-alanine [cytosol] + phosphate [cytosol]

746. L-methionine-R-sulfoxide diffusion extracellular to periplasm
   L-methionine-R-sulfoxide [extracellular space] ⇌ L-methionine-R-sulfoxide [periplasm]

747. L-methionine R-oxide transport via ABC system, periplasmatic
   ATP [cytosol] + H2O [cytosol] + L-methionine-R-sulfoxide [periplasm] → ADP [cytosol] + H+ [cytosol] + L-methionine-R-sulfoxide [cytosol] + phosphate [cytosol]

748. L-Methionine Sulfoxide diffusion extracellular to periplasm
   L-Methionine Sulfoxide [extracellular space] ⇌ L-Methionine Sulfoxide [periplasm]

749. L-methionine S-oxide transport via ABC system, periplasmatic
   ATP [cytosol] + H2O [cytosol] + L-Methionine Sulfoxide [periplasm] → ADP [cytosol] + H+ [cytosol] + L-Methionine Sulfoxide [cytosol] + phosphate [cytosol]

750. D-Methionine diffusion extracellular to periplasm
   D-Methionine [extracellular space] ⇌ D-Methionine [periplasm]

751. D-methionine transport via ABC system, periplasmatic
   ATP [cytosol] + H2O [cytosol] + D-Methionine [periplasm] → ADP [cytosol] + H+ [cytosol] + D-Methionine [cytosol] + phosphate [cytosol]

752. L-methionine diffusion extracellular to periplasm
   L-methionine [extracellular space] ⇌ L-methionine [periplasm]

753. L-methionine transport via ABC system, periplasmatic
   ATP [cytosol] + H2O [cytosol] + L-methionine [periplasm] → ADP [cytosol] + H+ [cytosol] + L-methionine [cytosol] + phosphate [cytosol]

754. magnesium diffusion extracellular to periplasm
   magnesium [extracellular space] ⇌ magnesium [periplasm]

755. magnesium transport via ABC system, periplasmatic
   ATP [cytosol] + H2O [cytosol] + magnesium [periplasm] → ADP [cytosol] + H+ [cytosol] + magnesium [cytosol] + phosphate [cytosol]

756. magnesium transport in/out via permease (no H+), periplasmatic
   magnesium [cytosol] ⇌ magnesium [periplasm]

757. Misonidazole Glucuronide diffusion extracellular to periplasm
   Misonidazole Glucuronide [extracellular space] ⇌ Misonidazole Glucuronide [periplasm]

758. Glucuronate transport in via proton symport Misonidazole Glucuronide, periplasmatic
   H+ [periplasm] + Misonidazole Glucuronide [periplasm] → H+ [cytosol] + Misonidazole Glucuronide [cytosol]

759. beta-glucuronidase reaction product export Misonidazole, periplasmatic
   Misonidazole [cytosol] → Misonidazole [periplasm]

760. Misonidazole diffusion extracellular to periplasm
   Misonidazole [extracellular space] ⇌ Misonidazole [periplasm]

761. Menaquinone Secretion/ Uptake (Menaquinone 8), periplasmatic
   Menaquinone 8 [cytosol] ⇌ Menaquinone 8 [periplasm]

762. Menaquinone 8 diffusion extracellular to periplasm
   Menaquinone 8 [extracellular space] ⇌ Menaquinone 8 [periplasm]

763. Mn2+ diffusion extracellular to periplasm
   Mn2+ [extracellular space] ⇌ Mn2+ [periplasm]

764. manganese transport via ABC system, periplasmatic
   ATP [cytosol] + H2O [cytosol] + Mn2+ [periplasm] → ADP [cytosol] + H+ [cytosol] + Mn2+ [cytosol] + phosphate [cytosol]

765. manganese transport in via proton symport, periplasmatic
   H+ [periplasm] + Mn2+ [periplasm] → H+ [cytosol] + Mn2+ [cytosol]

766. D-Mannitol diffusion extracellular to periplasm
   D-Mannitol [extracellular space] ⇌ D-Mannitol [periplasm]

767. mannitol transport via PEP:Pyr PTS, periplasmatic
   D-Mannitol [periplasm] + Phosphoenolpyruvate [cytosol] → D-Mannitol 1-phosphate [cytosol] + Pyruvate [cytosol]

768. 3-(n-Morpholino)Propanesulfonic Acid diffusion extracellular to periplasm
   3-(n-Morpholino)Propanesulfonic Acid [extracellular space] ⇌ 3-(n-Morpholino)Propanesulfonic Acid [periplasm]

769. MOPS transport via ABC system, periplasmatic
   ATP [cytosol] + H2O [cytosol] + 3-(n-Morpholino)Propanesulfonic Acid [periplasm] → ADP [cytosol] + H+ [cytosol] + 3-(n-Morpholino)Propanesulfonic Acid [cytosol] + phosphate [cytosol]

770. Menaquinone 7 secretion, periplasmatic
   Menaquinone 7 [cytosol] → Menaquinone 7 [periplasm]

771. Menaquinone 7 diffusion extracellular to periplasm
   Menaquinone 7 [extracellular space] ⇌ Menaquinone 7 [periplasm]

772. Morphine 3-Glucuronide diffusion extracellular to periplasm
   Morphine 3-Glucuronide [extracellular space] ⇌ Morphine 3-Glucuronide [periplasm]

773. Glucuronate transport in via proton symport Morphine 3-Glucuronide, periplasmatic
   H+ [periplasm] + Morphine 3-Glucuronide [periplasm] → H+ [cytosol] + Morphine 3-Glucuronide [cytosol]

774. Morphine 6-Glucuronide diffusion extracellular to periplasm
   Morphine 6-Glucuronide [extracellular space] ⇌ Morphine 6-Glucuronide [periplasm]

775. Glucuronate transport in via proton symport Morphine 6-Glucuronide, periplasmatic
   H+ [periplasm] + Morphine 6-Glucuronide [periplasm] → H+ [cytosol] + Morphine 6-Glucuronide [cytosol]

776. beta-glucuronidase reaction product export Morphine, periplasmatic
   Morphine [cytosol] → Morphine [periplasm]

777. Morphine diffusion extracellular to periplasm
   Morphine [extracellular space] ⇌ Morphine [periplasm]

778. methanesulfonate diffusion extracellular to periplasm
   methanesulfonate [extracellular space] ⇌ methanesulfonate [periplasm]

779. methanesulfonate transport via ABC system (periplasm), periplasmatic
   ATP [cytosol] + H2O [cytosol] + methanesulfonate [periplasm] → ADP [cytosol] + H+ [cytosol] + methanesulfonate [cytosol] + phosphate [cytosol]

780. Transport of Thf, Extracellular , periplasmatic
   5-Methyltetrahydrofolate [cytosol] → 5-Methyltetrahydrofolate [periplasm]

781. Metronidazole Beta-D-Glucuronide diffusion extracellular to periplasm
   Metronidazole Beta-D-Glucuronide [extracellular space] ⇌ Metronidazole Beta-D-Glucuronide [periplasm]

782. Glucuronate transport in via proton symport Metronidazole Beta-D-Glucuronide, periplasmatic
   H+ [periplasm] + Metronidazole Beta-D-Glucuronide [periplasm] → H+ [cytosol] + Metronidazole Beta-D-Glucuronide [cytosol]

783. beta-glucuronidase reaction product export Metronidazole, periplasmatic
   Metronidazole [cytosol] → Metronidazole [periplasm]

784. Metronidazole diffusion extracellular to periplasm
   Metronidazole [extracellular space] ⇌ Metronidazole [periplasm]

785. Sodium diffusion extracellular to periplasm
   Sodium [extracellular space] ⇌ Sodium [periplasm]

786. Nicotinic acid transport by proton symport reversible, periplasmatic
   H+ [cytosol] + Nicotinate [cytosol] ⇌ H+ [periplasm] + Nicotinate [periplasm]

787. Nicotinate diffusion extracellular to periplasm
   Nicotinate [extracellular space] ⇌ Nicotinate [periplasm]

788. Sodium Proton Antiporter (H:Na Is 1:1), periplasmatic
   H+ [periplasm] + Sodium [cytosol] ⇌ H+ [cytosol] + Sodium [periplasm]

789. Nicotinamide transport by proton symport reversible, periplasmatic
   H+ [cytosol] + Nicotinamide [cytosol] ⇌ H+ [periplasm] + Nicotinamide [periplasm]

790. Nicotinamide diffusion extracellular to periplasm
   Nicotinamide [extracellular space] ⇌ Nicotinamide [periplasm]

791. Nitrosochloramphenicol diffusion extracellular to periplasm
   Nitrosochloramphenicol [extracellular space] ⇌ Nitrosochloramphenicol [periplasm]

792. Transport of Ammonium ion, periplasmatic
   Ammonium [periplasm] ⇌ Ammonium [cytosol]

793. Ammonium diffusion extracellular to periplasm
   Ammonium [extracellular space] ⇌ Ammonium [periplasm]

794. NMN diffusion extracellular to periplasm
   NMN [extracellular space] ⇌ NMN [periplasm]

795. NMN permease, periplasmatic
   NMN [periplasm] → NMN [cytosol]

796. Nitrite diffusion extracellular to periplasm
   Nitrite [extracellular space] ⇌ Nitrite [periplasm]

797. nitrite transport in via proton symport, irreversible, periplasmatic
   H+ [periplasm] + Nitrite [periplasm] → H+ [cytosol] + Nitrite [cytosol]

798. nitrate transport in via nitrite antiport, periplasmatic
   Nitrite [cytosol] + Nitrate [periplasm] → Nitrite [periplasm] + Nitrate [cytosol]

799. Nitrate diffusion extracellular to periplasm
   Nitrate [extracellular space] ⇌ Nitrate [periplasm]

800. nitrate transport via ABC system, periplasmatic, EC 3.6.3.26
   ATP [cytosol] + H2O [cytosol] + Nitrate [periplasm] → ADP [cytosol] + H+ [cytosol] + Nitrate [cytosol] + phosphate [cytosol]

801. nitrate transport in via proton symport, periplasmatic
   H+ [periplasm] + Nitrate [periplasm] → H+ [cytosol] + Nitrate [cytosol]

802. Nisoldipine (M5) Glucuronide diffusion extracellular to periplasm
   Nisoldipine (M5) Glucuronide [extracellular space] ⇌ Nisoldipine (M5) Glucuronide [periplasm]

803. Glucuronate transport in via proton symport Nisoldipine (M5) Glucuronide, periplasmatic
   H+ [periplasm] + Nisoldipine (M5) Glucuronide [periplasm] → H+ [cytosol] + Nisoldipine (M5) Glucuronide [cytosol]

804. beta-glucuronidase reaction product export Nisoldipine (M5), periplasmatic
   Nisoldipine (M5) [cytosol] → Nisoldipine (M5) [periplasm]

805. Nisoldipine (M5) diffusion extracellular to periplasm
   Nisoldipine (M5) [extracellular space] ⇌ Nisoldipine (M5) [periplasm]

806. Norverapamil Glucuronide diffusion extracellular to periplasm
   Norverapamil Glucuronide [extracellular space] ⇌ Norverapamil Glucuronide [periplasm]

807. Glucuronate transport in via proton symport Norverapamil Glucuronide, periplasmatic
   H+ [periplasm] + Norverapamil Glucuronide [periplasm] → H+ [cytosol] + Norverapamil Glucuronide [cytosol]

808. Norverapamil diffusion extracellular to periplasm
   Norverapamil [extracellular space] ⇌ Norverapamil [periplasm]

809. Nitrazepam, Benzalin, Neozepam diffusion extracellular to periplasm
   Nitrazepam, Benzalin, Neozepam [extracellular space] ⇌ Nitrazepam, Benzalin, Neozepam [periplasm]

810. N-Hydroxylated Phenacetin Glucuronide diffusion extracellular to periplasm
   N-Hydroxylated Phenacetin Glucuronide [extracellular space] ⇌ N-Hydroxylated Phenacetin Glucuronide [periplasm]

811. Glucuronate transport in via proton symport N-Hydroxylated Phenacetin Glucuronide, periplasmatic
   N-Hydroxylated Phenacetin Glucuronide [periplasm] + H+ [periplasm] → N-Hydroxylated Phenacetin Glucuronide [cytosol] + H+ [cytosol]

812. beta-glucuronidase reaction product export N-Hydroxylated Phenacetin, periplasmatic
   N-Hydroxylated Phenacetin [cytosol] → N-Hydroxylated Phenacetin [periplasm]

813. N-Hydroxylated Phenacetin diffusion extracellular to periplasm
   N-Hydroxylated Phenacetin [extracellular space] ⇌ N-Hydroxylated Phenacetin [periplasm]

814. O2 transport in via diffusion, periplasmatic
   O2 [periplasm] → O2 [cytosol]

815. O2 diffusion extracellular to periplasm
   O2 [extracellular space] ⇌ O2 [periplasm]

816. octadecanoate (n-C18:0) diffusion extracellular to periplasm
   octadecanoate (n-C18:0) [extracellular space] ⇌ octadecanoate (n-C18:0) [periplasm]

817. Octadecanoate transport via proton symport, periplasmatic
   H+ [periplasm] + octadecanoate (n-C18:0) [periplasm] → H+ [cytosol] + octadecanoate (n-C18:0) [cytosol]

818. O-Desmethylepigalantamine Glucuronide diffusion extracellular to periplasm
   O-Desmethylepigalantamine Glucuronide [extracellular space] ⇌ O-Desmethylepigalantamine Glucuronide [periplasm]

819. Glucuronate transport in via proton symport O-Desmethylepigalantamine Glucuronide, periplasmatic
   H+ [periplasm] + O-Desmethylepigalantamine Glucuronide [periplasm] → H+ [cytosol] + O-Desmethylepigalantamine Glucuronide [cytosol]

820. beta-glucuronidase reaction product export O-Desmethylepigalantamine, periplasmatic
   O-Desmethylepigalantamine [cytosol] → O-Desmethylepigalantamine [periplasm]

821. O-Desmethylepigalantamine diffusion extracellular to periplasm
   O-Desmethylepigalantamine [extracellular space] ⇌ O-Desmethylepigalantamine [periplasm]

822. O-Desmethylgalantamine Glucuronide diffusion extracellular to periplasm
   O-Desmethylgalantamine Glucuronide [extracellular space] ⇌ O-Desmethylgalantamine Glucuronide [periplasm]

823. Glucuronate transport in via proton symport O-Desmethylgalantamine Glucuronide, periplasmatic
   H+ [periplasm] + O-Desmethylgalantamine Glucuronide [periplasm] → H+ [cytosol] + O-Desmethylgalantamine Glucuronide [cytosol]

824. beta-glucuronidase reaction product export O-Desmethylgalantamine, periplasmatic
   O-Desmethylgalantamine [cytosol] → O-Desmethylgalantamine [periplasm]

825. O-Desmethylgalantamine diffusion extracellular to periplasm
   O-Desmethylgalantamine [extracellular space] ⇌ O-Desmethylgalantamine [periplasm]

826. Etravarine Monohydroxylated Glucuronide (M7) diffusion extracellular to periplasm
   Etravarine Monohydroxylated Glucuronide (M7) [extracellular space] ⇌ Etravarine Monohydroxylated Glucuronide (M7) [periplasm]

827. Glucuronate transport in via proton symport Etravarine Monohydroxylated Glucuronide (M7), periplasmatic
   H+ [periplasm] + Etravarine Monohydroxylated Glucuronide (M7) [periplasm] → H+ [cytosol] + Etravarine Monohydroxylated Glucuronide (M7) [cytosol]

828. beta-glucuronidase reaction product export Etravarine Monohydroxylated (M1  M2  M3), periplasmatic
   Etravarine Monohydroxylated (M1, M2, M3) [cytosol] → Etravarine Monohydroxylated (M1, M2, M3) [periplasm]

829. Etravarine Monohydroxylated (M1, M2, M3) diffusion extracellular to periplasm
   Etravarine Monohydroxylated (M1, M2, M3) [extracellular space] ⇌ Etravarine Monohydroxylated (M1, M2, M3) [periplasm]

830. Phenobarbital O-Glucuronide diffusion extracellular to periplasm
   Phenobarbital O-Glucuronide [extracellular space] ⇌ Phenobarbital O-Glucuronide [periplasm]

831. Glucuronate transport in via proton symport Phenobarbital O-Glucuronide, periplasmatic
   H+ [periplasm] + Phenobarbital O-Glucuronide [periplasm] → H+ [cytosol] + Phenobarbital O-Glucuronide [cytosol]

832. beta-glucuronidase reaction product export P-Hydroxyphenobarbital, periplasmatic
   P-Hydroxyphenobarbital [cytosol] → P-Hydroxyphenobarbital [periplasm]

833. P-Hydroxyphenobarbital diffusion extracellular to periplasm
   P-Hydroxyphenobarbital [extracellular space] ⇌ P-Hydroxyphenobarbital [periplasm]

834. Oxalate secretion by diffusion, periplasmatic
   oxalate(2-) [cytosol] → oxalate(2-) [periplasm]

835. oxalate(2-) diffusion extracellular to periplasm
   oxalate(2-) [extracellular space] ⇌ oxalate(2-) [periplasm]

836. phenylacetate diffusion extracellular to periplasm
   phenylacetate [extracellular space] ⇌ phenylacetate [periplasm]

837. phenylacetate transport in via proton symporter, periplasmatic
   H+ [periplasm] + phenylacetate [periplasm] ⇌ H+ [cytosol] + phenylacetate [cytosol]

838. Lead diffusion extracellular to periplasm
   Lead [extracellular space] ⇌ Lead [periplasm]

839. Lead (Pb+2) ABC transporter, periplasmatic
   ATP [cytosol] + H2O [cytosol] + Lead [cytosol] → ADP [cytosol] + H+ [cytosol] + Lead [periplasm] + phosphate [cytosol]

840. p-Cresol diffusion extracellular to periplasm
   p-Cresol [extracellular space] ⇌ p-Cresol [periplasm]

841. p-cresol transport via proton symport, periplasmatic
   H+ [periplasm] + p-Cresol [periplasm] ⇌ H+ [cytosol] + p-Cresol [cytosol]

842. Protoheme diffusion extracellular to periplasm
   Protoheme [extracellular space] ⇌ Protoheme [periplasm]

843. Heme transport via ABC system, periplasmatic
   ATP [cytosol] + H2O [cytosol] + Protoheme [periplasm] → ADP [cytosol] + H+ [cytosol] + Protoheme [cytosol] + phosphate [cytosol]

844. L-phenylalanine diffusion extracellular to periplasm
   L-phenylalanine [extracellular space] ⇌ L-phenylalanine [periplasm]

845. L-phenylalanine transport via proton symport, periplasmatic
   H+ [periplasm] + L-phenylalanine [periplasm] → H+ [cytosol] + L-phenylalanine [cytosol]

846. Transport of L-Phenylalanine  via Diffusion, periplasmatic
   L-phenylalanine [periplasm] ⇌ L-phenylalanine [cytosol]

847. 3-(3-Hydroxyphenyl)Propionate Glucuronide diffusion extracellular to periplasm
   3-(3-Hydroxyphenyl)Propionate Glucuronide [extracellular space] ⇌ 3-(3-Hydroxyphenyl)Propionate Glucuronide [periplasm]

848. Glucuronate transport in via proton symport 3-(3-Hydroxyphenyl)Propionate Glucuronide, periplasmatic
   H+ [periplasm] + 3-(3-Hydroxyphenyl)Propionate Glucuronide [periplasm] → H+ [cytosol] + 3-(3-Hydroxyphenyl)Propionate Glucuronide [cytosol]

849. beta-glucuronidase reaction product export 3-(3-hydroxyphenyl)propionate, periplasmatic
   p-hydroxyphenylpropionic acid [cytosol] → p-hydroxyphenylpropionic acid [periplasm]

850. p-hydroxyphenylpropionic acid diffusion extracellular to periplasm
   p-hydroxyphenylpropionic acid [extracellular space] ⇌ p-hydroxyphenylpropionic acid [periplasm]

851. Phenacetin Glucuronide diffusion extracellular to periplasm
   Phenacetin Glucuronide [extracellular space] ⇌ Phenacetin Glucuronide [periplasm]

852. Glucuronate transport in via proton symport Phenacetin Glucuronide, periplasmatic
   H+ [periplasm] + Phenacetin Glucuronide [periplasm] → H+ [cytosol] + Phenacetin Glucuronide [cytosol]

853. Pimelate diffusion extracellular to periplasm
   Pimelate [extracellular space] ⇌ Pimelate [periplasm]

854. pimelate transport via diffusion, reversible, periplasmatic
   Pimelate [periplasm] ⇌ Pimelate [cytosol]

855. phosphate transport via ABC system, periplasmatic
   ATP [cytosol] + H2O [cytosol] + phosphate [periplasm] → ADP [cytosol] + H+ [cytosol] + 2 phosphate [cytosol]

856. PIt6b irreversible, periplasmatic
   H+ [periplasm] + phosphate [periplasm] → H+ [cytosol] + phosphate [cytosol]

857. PIt7ir, periplasmatic
   3 Sodium [periplasm] + phosphate [periplasm] → 3 Sodium [cytosol] + phosphate [cytosol]

858. hydrogenphosphate diffusion extracellular to periplasm
   phosphate [extracellular space] ⇌ phosphate [periplasm]

859. (R)-Pantothenate diffusion extracellular to periplasm
   (R)-Pantothenate [extracellular space] ⇌ (R)-Pantothenate [periplasm]

860. Pantothenate sodium symporter, periplasmatic
   Sodium [periplasm] + (R)-Pantothenate [periplasm] → Sodium [cytosol] + (R)-Pantothenate [cytosol]

861. Propionate transport via proton symport reversible, periplasmatic
   H+ [cytosol] + Propionate [cytosol] ⇌ H+ [periplasm] + Propionate [periplasm]

862. propionate diffusion extracellular to periplasm
   Propionate [extracellular space] ⇌ Propionate [periplasm]

863. Diphosphate exporter, periplasmatic
   Diphosphate [cytosol] → Diphosphate [periplasm]

864. Diphosphate diffusion extracellular to periplasm
   Diphosphate [extracellular space] ⇌ Diphosphate [periplasm]

865. Phenylpropanoate diffusion extracellular to periplasm
   Phenylpropanoate [extracellular space] ⇌ Phenylpropanoate [periplasm]

866. 3-phenylpropionate transport via proton symport, reversible, periplasmatic
   H+ [periplasm] + Phenylpropanoate [periplasm] ⇌ H+ [cytosol] + Phenylpropanoate [cytosol]

867. Probenecid Acyl Beta-D-Glucuronide diffusion extracellular to periplasm
   Probenecid Acyl Beta-D-Glucuronide [extracellular space] ⇌ Probenecid Acyl Beta-D-Glucuronide [periplasm]

868. Glucuronate transport in via proton symport Probenecid Acyl Beta-D-Glucuronide, periplasmatic
   H+ [periplasm] + Probenecid Acyl Beta-D-Glucuronide [periplasm] → H+ [cytosol] + Probenecid Acyl Beta-D-Glucuronide [cytosol]

869. beta-glucuronidase reaction product export Probenecid, periplasmatic
   Probenecid [cytosol] → Probenecid [periplasm]

870. Probenecid diffusion extracellular to periplasm
   Probenecid [extracellular space] ⇌ Probenecid [periplasm]

871. Prontosil Glucuronide diffusion extracellular to periplasm
   Prontosil Glucuronide [extracellular space] ⇌ Prontosil Glucuronide [periplasm]

872. Glucuronate transport in via proton symport Prontosil Glucuronide, periplasmatic
   H+ [periplasm] + Prontosil Glucuronide [periplasm] → H+ [cytosol] + Prontosil Glucuronide [cytosol]

873. beta-glucuronidase reaction product export Prontosil, periplasmatic
   Prontosil [cytosol] → Prontosil [periplasm]

874. Prontosil diffusion extracellular to periplasm
   Prontosil [extracellular space] ⇌ Prontosil [periplasm]

875. Propranolol Glucuronide diffusion extracellular to periplasm
   Propranolol Glucuronide [extracellular space] ⇌ Propranolol Glucuronide [periplasm]

876. Glucuronate transport in via proton symport Propranolol Glucuronide, periplasmatic
   H+ [periplasm] + Propranolol Glucuronide [periplasm] → H+ [cytosol] + Propranolol Glucuronide [cytosol]

877. beta-glucuronidase reaction product export Propranolol, periplasmatic
   Propranolol [cytosol] → Propranolol [periplasm]

878. Propranolol diffusion extracellular to periplasm
   Propranolol [extracellular space] ⇌ Propranolol [periplasm]

879. L-proline diffusion extracellular to periplasm
   L-proline [extracellular space] ⇌ L-proline [periplasm]

880. Transport of Proline via Pat4, periplasmatic
   L-proline [periplasm] ⇌ L-proline [cytosol]

881. L-proline transport via ABC system, periplasmatic
   ATP [cytosol] + H2O [cytosol] + L-proline [periplasm] → ADP [cytosol] + H+ [cytosol] + phosphate [cytosol] + L-proline [cytosol]

882. L proline transport in via proton symport, periplasmatic
   H+ [periplasm] + L-proline [periplasm] → H+ [cytosol] + L-proline [cytosol]

883. Na+/Proline-L Symporter, periplasmatic
   Sodium [periplasm] + L-proline [periplasm] → Sodium [cytosol] + L-proline [cytosol]

884. Paroxetine Mii Glucuronide diffusion extracellular to periplasm
   Paroxetine Mii Glucuronide [extracellular space] ⇌ Paroxetine Mii Glucuronide [periplasm]

885. Glucuronate transport in via proton symport Paroxetine Mii Glucuronide, periplasmatic
   H+ [periplasm] + Paroxetine Mii Glucuronide [periplasm] → H+ [cytosol] + Paroxetine Mii Glucuronide [cytosol]

886. beta-glucuronidase reaction product export Paroxetine Mii, periplasmatic
   Paroxetine Mii [cytosol] → Paroxetine Mii [periplasm]

887. Paroxetine Mii diffusion extracellular to periplasm
   Paroxetine Mii [extracellular space] ⇌ Paroxetine Mii [periplasm]

888. Paroxetine Mi Glucuronide diffusion extracellular to periplasm
   Paroxetine Mi Glucuronide [extracellular space] ⇌ Paroxetine Mi Glucuronide [periplasm]

889. Glucuronate transport in via proton symport Paroxetine Mi Glucuronide, periplasmatic
   H+ [periplasm] + Paroxetine Mi Glucuronide [periplasm] → H+ [cytosol] + Paroxetine Mi Glucuronide [cytosol]

890. beta-glucuronidase reaction product export Paroxetine Mi, periplasmatic
   Paroxetine Mi [cytosol] → Paroxetine Mi [periplasm]

891. Paroxetine Mi diffusion extracellular to periplasm
   Paroxetine Mi [extracellular space] ⇌ Paroxetine Mi [periplasm]

892. Putrescine diffusion extracellular to periplasm
   Putrescine [extracellular space] ⇌ Putrescine [periplasm]

893. Putrescine-ABC transport, periplasmatic, EC 3.6.3.31
   ATP [cytosol] + H2O [cytosol] + Putrescine [periplasm] → ADP [cytosol] + H+ [cytosol] + phosphate [cytosol] + Putrescine [cytosol]

894. putrescine excretion (cytosol to extracellular), periplasmatic
   Putrescine [cytosol] → Putrescine [periplasm]

895. pitavastatin-glucuronide diffusion extracellular to periplasm
   pitavastatin-glucuronide [extracellular space] ⇌ pitavastatin-glucuronide [periplasm]

896. Glucuronate transport in via proton symport pitavastatin-glucuronide, periplasmatic
   H+ [periplasm] + pitavastatin-glucuronide [periplasm] → H+ [cytosol] + pitavastatin-glucuronide [cytosol]

897. beta-glucuronidase reaction product export pitavastatin, periplasmatic
   pitavastatin [cytosol] → pitavastatin [periplasm]

898. pitavastatin diffusion extracellular to periplasm
   pitavastatin [extracellular space] ⇌ pitavastatin [periplasm]

899. pravastatin glucuronide diffusion extracellular to periplasm
   pravastatin glucuronide [extracellular space] ⇌ pravastatin glucuronide [periplasm]

900. Glucuronate transport in via proton symport pravastatin glucuronide, periplasmatic
   H+ [periplasm] + pravastatin glucuronide [periplasm] → H+ [cytosol] + pravastatin glucuronide [cytosol]

901. beta-glucuronidase reaction product export pravastatin, periplasmatic
   pravastatin [cytosol] → pravastatin [periplasm]

902. pravastatin diffusion extracellular to periplasm
   pravastatin [extracellular space] ⇌ pravastatin [periplasm]

903. Pyridoxamine diffusion extracellular to periplasm
   Pyridoxamine [extracellular space] ⇌ Pyridoxamine [periplasm]

904. Pyridoxamine transport via ECF transporter, periplasmatic
   ATP [cytosol] + H2O [cytosol] + Pyridoxamine [periplasm] → ADP [cytosol] + H+ [cytosol] + phosphate [cytosol] + Pyridoxamine [cytosol]

905. Pyridoxine diffusion extracellular to periplasm
   Pyridoxine [extracellular space] ⇌ Pyridoxine [periplasm]

906. Pyridoxine transport via ECF transporter, periplasmatic
   ATP [cytosol] + H2O [cytosol] + Pyridoxine [periplasm] → ADP [cytosol] + H+ [cytosol] + phosphate [cytosol] + Pyridoxine [cytosol]

907. Pyridoxal diffusion extracellular to periplasm
   Pyridoxal [extracellular space] ⇌ Pyridoxal [periplasm]

908. Pyridoxal transport via ECF transporter, periplasmatic
   ATP [cytosol] + H2O [cytosol] + Pyridoxal [periplasm] → ADP [cytosol] + H+ [cytosol] + phosphate [cytosol] + Pyridoxal [cytosol]

909. Lactam N-Glucuronide Of R406 diffusion extracellular to periplasm
   Lactam N-Glucuronide Of R406 [extracellular space] ⇌ Lactam N-Glucuronide Of R406 [periplasm]

910. Glucuronate transport in via proton symport Lactam N-Glucuronide Of R406, periplasmatic
   H+ [periplasm] + Lactam N-Glucuronide Of R406 [periplasm] → H+ [cytosol] + Lactam N-Glucuronide Of R406 [cytosol]

911. beta-glucuronidase reaction product export R406, periplasmatic
   R406 [cytosol] → R406 [periplasm]

912. R406 diffusion extracellular to periplasm
   R406 [extracellular space] ⇌ R406 [periplasm]

913. Glucuronide R529 diffusion extracellular to periplasm
   Glucuronide R529 [extracellular space] ⇌ Glucuronide R529 [periplasm]

914. Glucuronate transport in via proton symport Glucuronide R529, periplasmatic
   H+ [periplasm] + Glucuronide R529 [periplasm] → H+ [cytosol] + Glucuronide R529 [cytosol]

915. beta-glucuronidase reaction product export R529, periplasmatic
   R529 [cytosol] → R529 [periplasm]

916. R529 diffusion extracellular to periplasm
   R529 [extracellular space] ⇌ R529 [periplasm]

917. R788 (Fostamatinib) diffusion extracellular to periplasm
   R788 (Fostamatinib) [extracellular space] ⇌ R788 (Fostamatinib) [periplasm]

918. regorafenib-N-?î?Ö-glucuronide diffusion extracellular to periplasm
   regorafenib-N-ß-glucuronide [extracellular space] ⇌ regorafenib-N-ß-glucuronide [periplasm]

919. Glucuronate transport in via proton symport regorafenib-glucuronide, periplasmatic
   H+ [periplasm] + regorafenib-N-ß-glucuronide [periplasm] → H+ [cytosol] + regorafenib-N-ß-glucuronide [cytosol]

920. beta-glucuronidase reaction product export regorafenib, periplasmatic
   Regorafenib [cytosol] → Regorafenib [periplasm]

921. Regorafenib diffusion extracellular to periplasm
   Regorafenib [extracellular space] ⇌ Regorafenib [periplasm]

922. Repaglinide Acyl-Beta-D-Glucuronide diffusion extracellular to periplasm
   Repaglinide Acyl-Beta-D-Glucuronide [extracellular space] ⇌ Repaglinide Acyl-Beta-D-Glucuronide [periplasm]

923. Glucuronate transport in via proton symport Repaglinide Acyl-Beta-D-Glucuronide, periplasmatic
   H+ [periplasm] + Repaglinide Acyl-Beta-D-Glucuronide [periplasm] → H+ [cytosol] + Repaglinide Acyl-Beta-D-Glucuronide [cytosol]

924. beta-glucuronidase reaction product export Repaglinide, periplasmatic
   Repaglinide [cytosol] → Repaglinide [periplasm]

925. Repaglinide diffusion extracellular to periplasm
   Repaglinide [extracellular space] ⇌ Repaglinide [periplasm]

926. Riboflavin diffusion extracellular to periplasm
   Riboflavin [extracellular space] ⇌ Riboflavin [periplasm]

927. riboflavin transport in via proton symport reversible, periplasmatic
   H+ [periplasm] + Riboflavin [periplasm] ⇌ H+ [cytosol] + Riboflavin [cytosol]

928. D-ribose diffusion extracellular to periplasm
   D-ribose [extracellular space] ⇌ D-ribose [periplasm]

929. D-ribose transport via ABC system, periplasmatic, EC 3.6.3.17
   ATP [cytosol] + H2O [cytosol] + D-ribose [periplasm] → ADP [cytosol] + H+ [cytosol] + phosphate [cytosol] + D-ribose [cytosol]

930. D-ribose transport out via ABC system, periplasmatic
   ATP [cytosol] + H2O [cytosol] + D-ribose [cytosol] → ADP [cytosol] + H+ [cytosol] + phosphate [cytosol] + D-ribose [periplasm]

931. L-Rhamnose diffusion extracellular to periplasm
   L-Rhamnose [extracellular space] ⇌ L-Rhamnose [periplasm]

932. L-rhamnose transport via proton symport, periplasmatic
   H+ [periplasm] + L-Rhamnose [periplasm] ⇌ H+ [cytosol] + L-Rhamnose [cytosol]

Subsystem: Transport, periplasmatic